One subsystem of Path2Models BMID000000141351, a genome-scale metabolic model of Aspergillus niger (strain CBS 513.88 / FGSC A1513): 1 reaction and 4 genes.
The model assigns no subsystems; reactions are grouped by the KEGG pathway of their KEGG reaction, so a group may be only a fragment of its pathway. Arrows are two-way because the pipeline did not curate directions.

1. salicylate,NADH:oxygen oxidoreductase (1-hydroxylating, decarboxylating), EC 1.14.13.1
   2 H(+) + NADH(2-) + salicylate + dioxygen <-> CO(2) + catechol + H2O + NAD(+)  (intracellular)
   Genes: ANI_1_1034164 or ANI_1_1448144 or ANI_1_1832064 or ANI_1_1936104

Genes: ANI_1_1034164, ANI_1_1448144, ANI_1_1832064, ANI_1_1936104

Subsystem: Dioxin degradation